iOSDD (erolkavvas/iEK1011_materials): tRNA Charging
Organism: Mycobacterium tuberculosis H37Rv
22 reactions and 23 genes.

- ATP C10H12N5O13P3 + ala-L + TRNA(Ala) → AMP C10H12N5O7P + Diphosphate + L-Alanyl-tRNA(Ala) in the cytosol. Alanyl-tRNA synthetase (EC 6.1.1.7), encoded by alaS [Rv2555c].
- ATP C10H12N5O13P3 + arg-L + TRNA(Arg) → AMP C10H12N5O7P + Diphosphate + L-Arginyl-tRNA(Arg) in the cytosol. Arginyl-tRNA synthetase (EC 6.1.1.19), encoded by argS [Rv1292].
- ATP C10H12N5O13P3 + asn-L + TRNA Asn C10H17O10PR2 → AMP C10H12N5O7P + Diphosphate + L-Asparaginyl-tRNA(Asn) in the cytosol. Asparaginyl-tRNA synthetase (EC 6.1.1.22), encoded by gatB [Rv3009c] and gatA [Rv3011c] and gatC [Rv3012c].
- ATP C10H12N5O13P3 + asp-L + TRNA(Asp) → AMP C10H12N5O7P + Diphosphate + L-Aspartyl-tRNA(Asp) in the cytosol. Aspartyl-tRNA synthetase (EC 6.1.1.12, 6.1.1.23), encoded by aspS [Rv2572c].
- ATP C10H12N5O13P3 + cys-L + TRNA(Cys) → AMP C10H12N5O7P + Diphosphate + L-Cysteinyl-tRNA(Cys) in the cytosol. Cysteinyl-tRNA synthetase (EC 6.1.1.15, 6.1.1.16), encoded by cysS1 [Rv3580c].
- ATP C10H12N5O13P3 + gln-L + TRNA(Gln) → AMP C10H12N5O7P + Diphosphate + L-Glutaminyl-tRNA(Gln) in the cytosol. Glutaminyl-tRNA synthetase (EC 6.1.1.18), encoded by gatB [Rv3009c] and gatA [Rv3011c] and gatC [Rv3012c].
- ATP C10H12N5O13P3 + Glycine + TRNA(Gly) → AMP C10H12N5O7P + Diphosphate + Glycyl-tRNA(Gly) in the cytosol. Glycyl-tRNA synthetase (EC 6.1.1.14), encoded by Rv2357.
- ATP C10H12N5O13P3 + his-L + TRNA(His) → AMP C10H12N5O7P + Diphosphate + L-Histidyl-tRNA(His) in the cytosol. Histidyl-tRNA synthetase (EC 6.1.1.21), encoded by hisS [Rv2580c].
- ATP C10H12N5O13P3 + ile-L + TRNA(Ile) → AMP C10H12N5O7P + Diphosphate + L-Isoleucyl-tRNA(Ile) in the cytosol. Isoleucyl-tRNA synthetase (EC 6.1.1.5), encoded by ileS [Rv1536].
- ATP C10H12N5O13P3 + leu-L + TRNA(Leu) → AMP C10H12N5O7P + Diphosphate + L-Leucyl-tRNA(Leu) in the cytosol. Leucyl-tRNA synthetase (EC 6.1.1.4), encoded by leuS [Rv0041].
- ATP C10H12N5O13P3 + lys-L + TRNA(Lys) → AMP C10H12N5O7P + Diphosphate + L-Lysine-tRNA (Lys) in the cytosol. Lysyl-tRNA synthetase (EC 6.1.1.6), encoded by lysX [Rv1640c] or lysS [Rv3598c].
- ATP C10H12N5O13P3 + met-L + TRNA(Met) → AMP C10H12N5O7P + Diphosphate + L-Methionyl-tRNA (Met) in the cytosol. Methionyl-tRNA synthetase (EC 6.1.1.10), encoded by metS [Rv1007c].
- 10-Formyltetrahydrofolate + L-Methionyl-tRNA (Met) → H+ + 5,6,7,8-Tetrahydrofolate + N-Formylmethionyl-tRNA in the cytosol. Methionyl-tRNA formyltransferase (EC 2.1.2.9), encoded by fmt [Rv1406].
- ATP C10H12N5O13P3 + phe-L + TRNA(Phe) → AMP C10H12N5O7P + Diphosphate + L-Phenylalanyl-tRNA(Phe) in the cytosol. Phenylalanyl-tRNA synthetase (EC 6.1.1.20), encoded by pheS [Rv1649] and pheT [Rv1650].
- ATP C10H12N5O13P3 + pro-L + TRNA(Pro) → AMP C10H12N5O7P + Diphosphate + L-Prolyl-tRNA(Pro) in the cytosol. Prolyl-tRNA synthetase (EC 6.1.1.15), encoded by proS [Rv2845c].
- ATP C10H12N5O13P3 + ser-L + TRNA(Ser) → AMP C10H12N5O7P + Diphosphate + L-Seryl-tRNA(Ser) in the cytosol. Seryl-tRNA synthetase (EC 6.1.1.11), encoded by serS [Rv3834c].
- ATP C10H12N5O13P3 + ser-L + TRNA(SeCys) → AMP C10H12N5O7P + Diphosphate + sertrna in the cytosol. Seryl-tRNA synthetase (selenocystein) (EC 6.1.1.11), encoded by serS [Rv3834c].
- Selenophosphate + sertrna → Phosphate + H+ + L-Selenocysteinyl-tRNA(Sec) in the cytosol. Selenocysteine synthase (EC 2.9.1.1), no gene assigned.
- ATP C10H12N5O13P3 + thr-L + TRNA(Thr) → AMP C10H12N5O7P + Diphosphate + L-Threonyl-tRNA(Thr) in the cytosol. Threonyl-tRNA synthetase (EC 6.1.1.3), encoded by thrS [Rv2614c].
- ATP C10H12N5O13P3 + trp-L + TRNA(Trp) → AMP C10H12N5O7P + Diphosphate + L-Tryptophanyl-tRNA(Trp) in the cytosol. Tryptophanyl-tRNA synthetase (EC 6.1.1.2), encoded by trpS [Rv3336c].
- ATP C10H12N5O13P3 + tyr-L + TRNA(Tyr) → AMP C10H12N5O7P + Diphosphate + L-Tyrosyl-tRNA(Tyr) in the cytosol. Tyrosyl-tRNA synthetase (EC 6.1.1.1), encoded by tyrS [Rv1689].
- ATP C10H12N5O13P3 + val-L + TRNA(Val) → AMP C10H12N5O7P + Diphosphate + L-Valyl-tRNA(Val) in the cytosol. Valyl-tRNA synthetase (EC 6.1.1.9), encoded by valS [Rv2448c].

Genes: alaS, argS, gatB, gatA, gatC, aspS, cysS1, fmt, Rv2357, hisS, ileS, leuS, lysX, lysS, metS, pheS, pheT, proS, serS, thrS, trpS, tyrS, valS